Aminosugar metabolism in Ruminococcaceae bacterium D16
Subsystem of AGORA 1.03 Ruminococcaceae bacterium D16, a genome-scale metabolic model of Ruminococcaceae bacterium D16. It holds 14 reactions and 16 genes.

1. N-Acetylneuraminate lyase, EC 4.1.3.3
   N-acetylneuraminate -> N-acetyl-D-mannosamine + pyruvate  (cytosol)
   Genes: 552398.3.peg.2014

2. N-Acetylglucosamine 2-Epimerase, EC 5.1.3.8
   N-acetyl-D-glucosamine <-> N-acetyl-D-mannosamine  (cytosol)
   Genes: 552398.3.peg.2013

3. N-Acetyl-D-Mannosamine Kinase, EC 2.7.1.60
   N-acetyl-D-mannosamine + ATP -> N-acetyl-D-mannosamine 6-phosphate(2-) + ADP + H+  (cytosol)
   Genes: 552398.3.peg.2573

4. UDP-N-acetyl-D-glucosamine 2-epimerase (Hydrolysis), EC 3.2.1.183, 5.1.3.14, 5.1.3.7
   H2O + UDP-N-acetyl-alpha-D-glucosamine(2-) <-> N-acetyl-D-mannosamine + H+ + UDP  (cytosol)
   Genes: 552398.3.peg.1108

5. N-Acetylglucosamine-6-Phosphate Deacetylase, EC 3.5.1.25
   N-acetyl-D-glucosamine 6-phosphate(2-) + H2O -> acetate + D-Glucosamine 6-phosphate  (cytosol)
   Genes: 552398.3.peg.52

6. Glucosamine-6-Phosphate Deaminase, EC 3.5.99.6
   D-Glucosamine 6-phosphate + H2O -> D-Fructose 6-phosphate + Ammonium  (cytosol)
   Genes: 552398.3.peg.51

7. Glutamine-Fructose-6-Phosphate Transaminase, EC 2.6.1.16
   D-Fructose 6-phosphate + L-glutamine -> D-Glucosamine 6-phosphate + L-glutamate(1-)  (cytosol)
   Genes: 552398.3.peg.1970

8. Hexosaminidase, EC 3.2.1.52
   N,N-diacetylchitobiose + H2O <-> 2 N-acetyl-D-glucosamine  (cytosol)
   Genes: 552398.3.peg.2512

9. UDP-N-Acetylglucosamine Diphosphorylase, EC 2.7.7.23
   N-Acetyl-D-glucosamine 1-phosphate + H+ + UTP -> Diphosphate + UDP-N-acetyl-alpha-D-glucosamine(2-)  (cytosol)
   Genes: 552398.3.peg.2099

10. UDP-N-acetylglucosamine 2-epimerase, EC 5.1.3.14
   UDP-N-acetyl-alpha-D-glucosamine(2-) <-> UDP-N-acetyl-D-mannosamine  (cytosol)
   Genes: 552398.3.peg.1108

11. beta-1,4-N-acetylmannosaminyltransferase
   UDP-N-acetyl-D-mannosamine + Undecaprenyl diphospho N-acetyl-glucosamine <-> N-Acetyl-beta-D-mannosaminyl-1,4-N-acetyl-D- glucosaminyldiphosphoundecaprenol + H+ + UDP  (cytosol)
   Genes: 552398.3.peg.1618

12. UDP-N-Acetylglucosamine 4-Epimerase, EC 5.1.3.2, 5.1.3.7
   UDP-N-acetyl-alpha-D-glucosamine(2-) <-> UDP-N-acetyl-D-galactosamine(2-)  (cytosol)
   Genes: 552398.3.peg.339 or 552398.3.peg.675

13. UDP-N-acetylglucosamine 1-carboxyvinyltransferase (EC 2.5.1.7)
   Phosphoenolpyruvate + UDP-N-acetyl-alpha-D-glucosamine(2-) <-> phosphate + UDP-N-acetyl-3-O-(1-carboxyvinyl)-D-glucosamine  (cytosol)
   Genes: (552398.3.peg.1796 and 552398.3.peg.1797) or 552398.3.peg.2272

14. UDPgalactopyranose mutase, EC 5.4.99.9
   UDP-D-galactose(2-) -> UDP-D-galacto-1,4-furanose  (cytosol)
   Genes: 552398.3.peg.2577

Genes: 552398.3.peg.2013, 552398.3.peg.2014, 552398.3.peg.52, 552398.3.peg.2512, 552398.3.peg.2573, 552398.3.peg.51, 552398.3.peg.1970, 552398.3.peg.1618, 552398.3.peg.1108, 552398.3.peg.339, 552398.3.peg.675, 552398.3.peg.1796, 552398.3.peg.1797, 552398.3.peg.2272, 552398.3.peg.2099, 552398.3.peg.2577